iEco1335_W3110 (cslavenc/allofbiologyateth), a genome-scale metabolic model of an organism or community that the file does not name: subsystems with one or two reactions

Glycine Betaine Biosynthesis
1. Choline dehydrogenase
   NADP+ + NAD+ + Choline <=> NADH + Betaine aldehyde + NADPH  (cytosol)
   Genes: ECK0309

Carnitine Degradation
1. crotonobetaine reducatase
   crotonobetainyl-CoA + H+ <=> gamma-butyrobetainyl-CoA  (cytosol)
   Genes: ECK0040

Glutamate metabolism
1. glutamine synthetase, EC 6.3.1.2
   ATP + L-Glutamate + Ammonium => H+ + L-Glutamine + ADP + Phosphate  (cytosol)
   Genes: (ECK3863) or (ECK1292)
2. glutamate synthase (NADPH), EC 1.4.1.13
   L-Glutamine + H+ + 2-Oxoglutarate + NADPH => NADP+ + 2 L-Glutamate  (cytosol)
   Genes: ECK3202 and ECK3203

Purine and pyrimidine metabolism
1. pseudouridylate synthase
   alpha-D-Ribose 5-phosphate + Uracil => Unnamed8 + H2O  (cytosol)
   Genes: ECK1071 and ECK2592
2. new pyrimidine degradation pathway
   Uracil => 2-methyl-3-hydroxypropionic acid + 2 CO2 + 2 Ammonium  (cytosol)
   Genes: ECK0997 and ECK0998 and ECK0999 and ECK1000 and ECK1001 and ECK1002 and ECK1003

Menaquinone Biosynthesis
1. 2-succinyl-5-enolpyruvyl-6-hydroxy-3-cyclohexene-1-carboxylate synthase
   Isochorismate + 2-Oxoglutarate + 2 H+ => 2-succinyl-5-enolpyruvyl-6-hydroxy-3-cyclohexene-1-carboxylate + CO2  (cytosol)
   Genes: ECK2258

Oxidative phosphorylation
1. thiol peroxidase
   Hydrogen peroxide + Reduced thioredoxin => Oxidized thioredoxin + 2 H2O  (cytosol)
   Genes: ECK1320

tRNA charging
1. tyrosyl-tRNA synthetase, EC 6.1.1.1
   ATP + L-Tyrosine + tRNA(Tyr) => L-Tyrosyl-tRNA(Tyr) + AMP + Diphosphate  (cytosol)
   Genes: ECK1633
2. Valyl-tRNA synthetase, EC 6.1.1.9
   ATP + tRNA(Val) + L-Valine => Diphosphate + AMP + L-Valyl-tRNA(Val)  (cytosol)
   Genes: ECK4251